One subsystem of AGORA2 Bacillus cereus IS195, a genome-scale metabolic model of Bacillus cereus IS195, version 2.01: 201 reactions and 86 genes (part 2 of 2).

101. isotetradecanoyl-1-acylglycerol-3-phosphate O-acyltransferase, EC 2.3.1.51
   1-isotetradecanoyl-sn-glycerol 3-phosphate (12-methyl-tridecanoyl, iso-C14) + fa1coa,Iso-C14:0 CoA Isotetradecanoyl-CoA => Coenzyme A + proton + 1,2-diisotetradecanoyl-sn-glycerol 3-phosphate (12-methyl-tridecanoyl, iso-C14)  (cytosol)
   Genes: WP_000277774.1 or IGQ_RS08765 or IGQ_RS19765 or WP_000616589.1

102. isotetradecanoyl-phosphatidate cytidylyltransferase, EC 2.7.7.41
   CTP + proton + 1,2-diisotetradecanoyl-sn-glycerol 3-phosphate (12-methyl-tridecanoyl, iso-C14) => CDP-1,2-diisotetradecanoylglycerol (12-methyl-tridecanoyl, iso-C14) + Diphosphate  (cytosol)
   Genes: WP_000813584.1 or IGQ_RS12340

103. isotetradecanoyl-CDPdiacylglycerolsn-glycerol-3-phosphate 3-phosphatidyltransferase, EC 2.7.8.5
   CDP-1,2-diisotetradecanoylglycerol (12-methyl-tridecanoyl, iso-C14) + Glycerol 3-phosphate => CMP + proton + Phosphatidylglycerophosphate (12-methyltridecanoyl, iso-C14)  (cytosol)
   Genes: IGQ_RS12540 or WP_001052963.1

104. isotetradecanoyl-Phosphatidylglycerophosphate phosphohydrolase, EC 3.1.3.27
   Water + Phosphatidylglycerophosphate (12-methyltridecanoyl, iso-C14) => Phosphatidylglycerol (12-methyltridecanoyl, iso-C14) + hydrogenphosphate  (cytosol)
   Genes: WP_000665103.1 or (WP_000868576.1 or IGQ_RS19385 or IGQ_RS04140 or IGQ_RS24510)

105. isotetradecanoyl-CDPdiacylglycerol-serine O-phosphatidyltransferase, EC 2.7.8.8
   CDP-1,2-diisotetradecanoylglycerol (12-methyl-tridecanoyl, iso-C14) + L-serine => CMP + proton + Phosphatidylserine (12-methyl-tridecanoyl, iso-C14)  (cytosol)
   Genes: IGQ_RS23865 or IGQ_RS26050 or WP_012580664.1 or WP_000285422.1

106. isotetradecanoyl-phosphatidylserine decarboxylase, EC 4.1.1.65
   proton + Phosphatidylserine (12-methyl-tridecanoyl, iso-C14) => Carbon dioxide + Phosphatidylethanolamine (12-methyl-tridecanoyl, iso-C14)  (cytosol)
   Genes: IGQ_RS02070

107. isopentadecanoyl-glycerol-3-phosphate O-acyltransferase, EC 2.3.1.15
   Glycerol 3-phosphate + proton + fa3coa,Iso-C15:0 CoA Isopentadecanoyl-CoA => 1-isopentadecanoyl-sn-glycerol 3-phosphate (13-methyl-tetradecanoyl, iso-C15) + Coenzyme A  (cytosol)
   Genes: (WP_000258965.1 or WP_000610862.1) or (IGQ_RS12185 and IGQ_RS13520)

108. isopentadecanoyl-1-acylglycerol-3-phosphate O-acyltransferase, EC 2.3.1.51
   1-isopentadecanoyl-sn-glycerol 3-phosphate (13-methyl-tetradecanoyl, iso-C15) + fa3coa,Iso-C15:0 CoA Isopentadecanoyl-CoA => Coenzyme A + proton + 1,2-diisopentadecanoyl-sn-glycerol 3-phosphate (13-methyl-tetradecanoyl, iso-C15)  (cytosol)
   Genes: WP_000277774.1 or IGQ_RS08765 or WP_000616589.1 or IGQ_RS19765

109. isopentadecanoyl-phosphatidate cytidylyltransferase, EC 2.7.7.41
   CTP + proton + 1,2-diisopentadecanoyl-sn-glycerol 3-phosphate (13-methyl-tetradecanoyl, iso-C15) => CDP-1,2-diisopentadecanoylglycerol (13-methyl-tetradecanoyl, iso-C15) + Diphosphate  (cytosol)
   Genes: IGQ_RS12340 or WP_000813584.1

110. isopentadecanoyl-CDPdiacylglycerolsn-glycerol-3-phosphate 3-phosphatidyltransferase, EC 2.7.8.5
   CDP-1,2-diisopentadecanoylglycerol (13-methyl-tetradecanoyl, iso-C15) + Glycerol 3-phosphate => CMP + proton + Phosphatidylglycerophosphate (13-methyltetradecanoyl, iso-C15)  (cytosol)
   Genes: WP_001052963.1 or IGQ_RS12540

111. isopentadecanoyl-Phosphatidylglycerophosphate phosphohydrolase, EC 3.1.3.27
   Water + Phosphatidylglycerophosphate (13-methyltetradecanoyl, iso-C15) => Phosphatidylglycerol (13-methyltetradecanoyl, iso-C15) + hydrogenphosphate  (cytosol)
   Genes: WP_000665103.1 or (IGQ_RS24510 or IGQ_RS04140 or IGQ_RS19385 or WP_000868576.1)

112. isopentadecanoyl-CDPdiacylglycerol-serine O-phosphatidyltransferase, EC 2.7.8.8
   CDP-1,2-diisopentadecanoylglycerol (13-methyl-tetradecanoyl, iso-C15) + L-serine => CMP + proton + Phosphatidylserine (13-methyl-tetradecanoyl, iso-C15)  (cytosol)
   Genes: IGQ_RS23865 or IGQ_RS26050 or WP_012580664.1 or WP_000285422.1

113. isopentadecanoyl-phosphatidylserine decarboxylase, EC 4.1.1.65
   proton + Phosphatidylserine (13-methyl-tetradecanoyl, iso-C15) => Carbon dioxide + Phosphatidylethanolamine (13-methyl-tetradecanoyl, iso-C15)  (cytosol)
   Genes: IGQ_RS02070

114. isohexadecanoyl-glycerol-3-phosphate O-acyltransferase, EC 2.3.1.15
   Glycerol 3-phosphate + proton + fa6coa,Iso-C16:0 CoA Isohexadecanoyl-CoA => 1-isohexadecanoyl-sn-glycerol 3-phosphate (14-methyl-pentadecanoyl, iso-C16) + Coenzyme A  (cytosol)
   Genes: (WP_000258965.1 or WP_000610862.1) or (IGQ_RS12185 and IGQ_RS13520)

115. isohexadecanoyl-1-acylglycerol-3-phosphate O-acyltransferase, EC 2.3.1.51
   1-isohexadecanoyl-sn-glycerol 3-phosphate (14-methyl-pentadecanoyl, iso-C16) + fa6coa,Iso-C16:0 CoA Isohexadecanoyl-CoA => Coenzyme A + proton + 1,2-diisohexadecanoyl-sn-glycerol 3-phosphate (14-methyl-pentadecanoyl, iso-C16)  (cytosol)
   Genes: IGQ_RS19765 or WP_000616589.1 or WP_000277774.1 or IGQ_RS08765

116. isohexadecanoyl-phosphatidate cytidylyltransferase, EC 2.7.7.41
   CTP + proton + 1,2-diisohexadecanoyl-sn-glycerol 3-phosphate (14-methyl-pentadecanoyl, iso-C16) => CDP-1,2-diisohexadecanoylglycerol (14-methyl-pentadecanoyl, iso-C16) + Diphosphate  (cytosol)
   Genes: WP_000813584.1 or IGQ_RS12340

117. isohexadecanoyl-CDPdiacylglycerolsn-glycerol-3-phosphate 3-phosphatidyltransferase, EC 2.7.8.5
   CDP-1,2-diisohexadecanoylglycerol (14-methyl-pentadecanoyl, iso-C16) + Glycerol 3-phosphate => CMP + proton + Phosphatidylglycerophosphate (14-methylpentadecanoyl, iso-C16)  (cytosol)
   Genes: IGQ_RS12540 or WP_001052963.1

118. isohexadecanoyl-Phosphatidylglycerophosphate phosphohydrolase, EC 3.1.3.27
   Water + Phosphatidylglycerophosphate (14-methylpentadecanoyl, iso-C16) => Phosphatidylglycerol (14-methylpentadecanoyl, iso-C16) + hydrogenphosphate  (cytosol)
   Genes: WP_000665103.1 or (IGQ_RS24510 or IGQ_RS04140 or IGQ_RS19385 or WP_000868576.1)

119. isohexadecanoyl-CDPdiacylglycerol-serine O-phosphatidyltransferase, EC 2.7.8.8
   CDP-1,2-diisohexadecanoylglycerol (14-methyl-pentadecanoyl, iso-C16) + L-serine => CMP + proton + Phosphatidylserine (14-methyl-pentadecanoyl, iso-C16)  (cytosol)
   Genes: WP_012580664.1 or IGQ_RS26050 or IGQ_RS23865 or WP_000285422.1

120. isohexadecanoyl-phosphatidylserine decarboxylase, EC 4.1.1.65
   proton + Phosphatidylserine (14-methyl-pentadecanoyl, iso-C16) => Carbon dioxide + Phosphatidylethanolamine (14-methyl-pentadecanoyl, iso-C16)  (cytosol)
   Genes: IGQ_RS02070

121. isoheptadecanoyl-glycerol-3-phosphate O-acyltransferase, EC 2.3.1.15
   Glycerol 3-phosphate + fa11coa, Iso-C17:0 CoA Isoheptadecanoyl-CoA => 1-isoheptadecanoyl-sn-glycerol 3-phosphate (15-methyl-hexadecanoyl, iso-C17) + Coenzyme A  (cytosol)
   Genes: (WP_000610862.1 or WP_000258965.1) or (IGQ_RS12185 and IGQ_RS13520)

122. isoheptadecanoyl-1-acylglycerol-3-phosphate O-acyltransferase, EC 2.3.1.51
   1-isoheptadecanoyl-sn-glycerol 3-phosphate (15-methyl-hexadecanoyl, iso-C17) + fa11coa, Iso-C17:0 CoA Isoheptadecanoyl-CoA => Coenzyme A + 1,2-diisoheptadecanoyl-sn-glycerol 3-phosphate (15-methyl-hexadecanoyl, iso-C17)  (cytosol)
   Genes: IGQ_RS08765 or WP_000277774.1 or IGQ_RS19765 or WP_000616589.1

123. isoheptadecanoyl-phosphatidate cytidylyltransferase, EC 2.7.7.41
   CTP + proton + 1,2-diisoheptadecanoyl-sn-glycerol 3-phosphate (15-methyl-hexadecanoyl, iso-C17) => CDP-1,2-diisoheptadecanoylglycerol (15-methyl-hexadecanoyl, iso-C17) + Diphosphate  (cytosol)
   Genes: IGQ_RS12340 or WP_000813584.1

124. isoheptadecanoyl-CDPdiacylglycerolsn-glycerol-3-phosphate 3-phosphatidyltransferase, EC 2.7.8.5
   CDP-1,2-diisoheptadecanoylglycerol (15-methyl-hexadecanoyl, iso-C17) + Glycerol 3-phosphate => CMP + proton + Phosphatidylglycerophosphate (15-methyl-hexadecanoyl, iso-C17)  (cytosol)
   Genes: WP_001052963.1 or IGQ_RS12540

125. isoheptadecanoyl-Phosphatidylglycerophosphate phosphohydrolase, EC 3.1.3.27
   Water + Phosphatidylglycerophosphate (15-methyl-hexadecanoyl, iso-C17) => Phosphatidylglycerol (15-methyl-hexadecanoyl, iso-C17) + hydrogenphosphate  (cytosol)
   Genes: WP_000665103.1 or (IGQ_RS24510 or IGQ_RS04140 or IGQ_RS19385 or WP_000868576.1)

126. isoheptadecanoyl-CDPdiacylglycerol-serine O-phosphatidyltransferase, EC 2.7.8.8
   CDP-1,2-diisoheptadecanoylglycerol (15-methyl-hexadecanoyl, iso-C17) + L-serine => CMP + proton + Phosphatidylserine (15-methyl-hexadecanoyl, iso-C17)  (cytosol)
   Genes: WP_000285422.1 or WP_012580664.1 or IGQ_RS23865 or IGQ_RS26050

127. isoheptadecanoyl-phosphatidylserine decarboxylase, EC 4.1.1.65
   proton + Phosphatidylserine (15-methyl-hexadecanoyl, iso-C17) => Carbon dioxide + Phosphatidylethanolamine (15-methyl-hexadecanoyl, iso-C17)  (cytosol)
   Genes: IGQ_RS02070

128. isoheptadecanoyl-phosphatidic acid phosphatase, EC 3.1.3.4
   Water + 1,2-diisoheptadecanoyl-sn-glycerol 3-phosphate (15-methyl-hexadecanoyl, iso-C17) => 1,2-Diisoheptadecanoyl-sn-glycerol + hydrogenphosphate  (cytosol)

129. isoheptadecanoyl-Diacylglycerol kinase, EC 2.7.1.107
   1,2-Diisoheptadecanoyl-sn-glycerol + ATP => ADP + proton + 1,2-diisoheptadecanoyl-sn-glycerol 3-phosphate (15-methyl-hexadecanoyl, iso-C17)  (cytosol)
   Genes: WP_000977677.1 or WP_000085794.1 or IGQ_RS01885 or WP_000715482.1

130. glycerol-3-phosphate cytidylyltransferase, EC 2.7.7.39
   CTP + Glycerol 3-phosphate + proton => CDPglycerol + Diphosphate  (cytosol)

131. Glycerol-3-Phosphate Dehydrogenase (NAD), EC 1.1.1.94
   Glycerol 3-phosphate + Nicotinamide adenine dinucleotide <=> Dihydroxyacetone phosphate + proton + Nicotinamide adenine dinucleotide - reduced  (cytosol)
   Genes: IGQ_RS23420 or IGQ_RS23420

132. Alkaline Phosphatase, EC 3.1.3.1
   Dihydroxyacetone phosphate + Water => glycerone + hydrogenphosphate  (cytosol)
   Genes: WP_000434856.1 or WP_000418912.1 or WP_000454757.1 or WP_000714927.1 or WP_000437068.1 or WP_000497803.1 or WP_000418900.1 or IGQ_RS02105 or IGQ_RS16400

133. Acyl-CoA:glycerone-phosphate O-acyltransferase
   Acyl coenzyme A + Dihydroxyacetone phosphate <=> 1-acylglycerone 3-phosphate(2-) + Coenzyme A + proton  (cytosol)
   Genes: IGQ_RS07485 or WP_001121520.1

134. glycerol-3-phosphate dehydrogenase (NADP), EC 1.1.1.94
   Glycerol 3-phosphate + Nicotinamide adenine dinucleotide phosphate => Dihydroxyacetone phosphate + proton + Nicotinamide adenine dinucleotide phosphate - reduced  (cytosol)
   Genes: IGQ_RS23420 or IGQ_RS23420

135. glycerol-3-phosphate dehydrogenase (ubiquinone-8), EC 1.1.99.5
   Glycerol 3-phosphate + Ubiquinone-8 => Dihydroxyacetone phosphate + Ubiquinol-8  (cytosol)
   Genes: WP_000672842.1

136. glycerol-3-phosphate dehydrogenase (menaquinone-8), EC 1.1.99.5
   Glycerol 3-phosphate + Menaquinone 8 => Dihydroxyacetone phosphate + Menaquinol 8  (cytosol)
   Genes: IGQ_RS25735

137. glycerol-3-phosphate dehydrogenase (demethylmenaquinone-8), EC 1.1.99.5
   2-Demethylmenaquinone 8 + Glycerol 3-phosphate => 2-Demethylmenaquinol 8 + Dihydroxyacetone phosphate  (cytosol)
   Genes: IGQ_RS25735

138. glycerol 3 phosphate dehydrogenase FAD irreversible
   Flavin adenine dinucleotide oxidized + Glycerol 3-phosphate => Dihydroxyacetone phosphate + Flavin adenine dinucleotide reduced  (cytosol)
   Genes: IGQ_RS25735 or WP_000672842.1

139. Phosphatidylserine syntase (n-C14:0), EC 2.7.8.8
   CDP-1,2-ditetradecanoylglycerol + L-serine => CMP + proton + phosphatidylserine (ditetradecanoyl, n-C14:0)  (cytosol)
   Genes: WP_000285422.1 or IGQ_RS23865 or IGQ_RS26050 or WP_012580664.1

140. Phosphatidylserine decarboxylase (n-C14:0), EC 4.1.1.65
   proton + phosphatidylserine (ditetradecanoyl, n-C14:0) => Carbon dioxide + phosphatidylethanolamine (ditetradecanoyl, n-C14:0)  (cytosol)
   Genes: IGQ_RS02070

141. anteisopentadecanoyl-UDP-glucosyltransferase (monoglucosyl)
   1,2-Dianteisopentadecanoyl-sn-glycerol + UDPglucose <=> proton + Monoglucosyl-1,2 dianteisopentadecanoylglycerol + UDP  (cytosol)
   Genes: IGQ_RS10235

142. anteisopentadecanoyl-UDP-glucosyltransferase (diglucosyl)
   Monoglucosyl-1,2 dianteisopentadecanoylglycerol + UDPglucose <=> Diglucosyl-1,2 dianteisopentadecanoylglycerol + proton + UDP  (cytosol)
   Genes: IGQ_RS10235

143. apolipoprotein N acyl transferase, EC 2.3.1.-
   Acetyl-CoA + Water + 2,3,4,5-Tetrahydrodipicolinate <=> N Acetyl L 2 amino 6 oxopimelate + Coenzyme A  (cytosol)
   Genes: 1053213.3.76.peg

144. 6-carboxyhexanoate-CoA ligase, EC 6.2.1.14
   ATP + Coenzyme A + Pimelate => AMP + Pimeloyl-CoA + Diphosphate  (cytosol)

145. CTP:D-fructose-6-phosphate 1-phosphotransferase
   CTP + D-Fructose 6-phosphate <=> CDP + D-Fructose 1,6-bisphosphate + proton  (cytosol)
   Genes: WP_000148224.1 or IGQ_RS08000 or IGQ_RS08005

146. diacylglycerol kinase (n-C12:0), EC 2.7.1.107
   1,2-Diacyl-sn-glycerol (didodecanoyl, n-C12:0) + ATP => ADP + proton + 1,2-didodecanoyl-sn-glycerol 3-phosphate  (cytosol)
   Genes: WP_000715482.1 or IGQ_RS01885 or WP_000977677.1 or WP_000085794.1

147. diacylglycerol kinase (n-C14:0), EC 2.7.1.107
   1,2-Diacyl-sn-glycerol (ditetradecanoyl, n-C14:0) + ATP => ADP + proton + 1,2-ditetradecanoyl-sn-glycerol 3-phosphate  (cytosol)
   Genes: IGQ_RS01885 or WP_000715482.1 or WP_000085794.1 or WP_000977677.1

148. diacylglycerol kinase (n-C14:1), EC 2.7.1.107
   1,2-Diacyl-sn-glycerol (ditetradec-7-enoyl, n-C14:1) + ATP => ADP + proton + 1,2-ditetradec-7-enoyl-sn-glycerol 3-phosphate  (cytosol)
   Genes: IGQ_RS01885 or WP_000715482.1 or WP_000977677.1 or WP_000085794.1

149. diacylglycerol kinase (n-C16:0), EC 2.7.1.107
   1,2-Diacyl-sn-glycerol (dihexadecanoyl, n-C16:0) + ATP => ADP + proton + 1,2-dihexadecanoyl-sn-glycerol 3-phosphate  (cytosol)
   Genes: WP_000715482.1 or IGQ_RS01885 or WP_000977677.1 or WP_000085794.1

150. diacylglycerol kinase (n-C16:1), EC 2.7.1.107
   1,2-Diacyl-sn-glycerol (dihexadec-9-enoyl, n-C16:1) + ATP => ADP + proton + 1,2-dihexadec-9-enoyl-sn-glycerol 3-phosphate  (cytosol)
   Genes: IGQ_RS01885 or WP_000715482.1 or WP_000085794.1 or WP_000977677.1

151. diacylglycerol kinase (n-C18:1), EC 2.7.1.107
   1,2-Diacyl-sn-glycerol (dioctadec-11-enoyl, n-C18:1) + ATP => ADP + proton + 1,2-dioctadec-11-enoyl-sn-glycerol 3-phosphate  (cytosol)
   Genes: WP_000715482.1 or IGQ_RS01885 or WP_000977677.1 or WP_000085794.1

152. Ethanolamine-Phosphate Cytidylyltransferase, EC 2.7.7.14
   (2-Aminoethyl)phosphonate + CTP + proton => CMP-2-aminoethylphosphonate + Diphosphate  (cytosol)
   Genes: IGQ_RS02040

153. Glycerophosphodiester Phosphodiesterase (Glycerophosphocholine), EC 3.1.4.2, 3.1.4.46
   sn-Glycero-3-phosphocholine + Water => Choline + Glycerol 3-phosphate + proton  (cytosol)
   Genes: (WP_000725532.1 or WP_001164732.1 or IGQ_RS10665 or IGQ_RS01220 or WP_000742857.1 or WP_001226331.1 or IGQ_RS07325) or (IGQ_RS17885 or IGQ_RS14035)

154. Choline dehydrogenase (NADP)
   Choline + Nicotinamide adenine dinucleotide phosphate <=> betaine aldehyde + proton + Nicotinamide adenine dinucleotide phosphate - reduced  (cytosol)
   Genes: IGQ_RS15835 or WP_000437340.1 or IGQ_RS02220 or IGQ_RS19580 or WP_000546064.1 or WP_000645253.1 or WP_001158497.1 or WP_000644320.1 or IGQ_RS17960

155. Phosphatidylcholine:Sterol O-Acyltransferase, EC 2.3.1.43
   cholesterol + Phosphatidylcholine => lysophosphatidylcholine + cholesterol ester  (cytosol)
   Genes: IGQ_RS00955 or WP_001077307.1

156. Lysolecithin 2,3-acylmutase
   2-Acyl-Sn-Glycero-3-Phosphocholine <=> lysophosphatidylcholine  (cytosol)
   Genes: IGQ_RS08520 or WP_000521474.1

157. Lysoplasmalogen Ethanolamine Phosphohydrolase, EC 3.1.4.38
   1-(1-Alkenyl)-Sn-Glycero-3-Phosphoethanolamine + Water => 1-(1-Alkenyl)-Sn-Glycerol + O-phosphonatoethanaminium(1-) + proton  (cytosol)
   Genes: WP_000676781.1

158. Phosphoethanolamine Cytidyltransferase, EC 2.7.7.14
   CTP + O-phosphonatoethanaminium(1-) + proton => CDP-ethanolamine(1-) + Diphosphate  (cytosol)
   Genes: IGQ_RS02040

159. Alkyl Acylglycerol Phosphoethanolamine Transferase
   1-alkyl 2-acylglycerol + CDP-ethanolamine(1-) + proton => 1-alkyl 2-acylglycerol 3-phosphoethanolamine + CMP + Water  (cytosol)
   Genes: IGQ_RS11875 or WP_000893058.1

160. anteisopentadecanoyl-Diacylglycerol kinase, EC 2.7.1.107
   1,2-Dianteisopentadecanoyl-sn-glycerol + ATP => ADP + proton + 1,2-dianteisopentadecanoyl-sn-glycerol 3-phosphate (12-methyl-tetradecanoyl, anteiso-C15)  (cytosol)
   Genes: WP_000977677.1 or WP_000085794.1 or WP_000715482.1 or IGQ_RS01885

161. isohexadecanoyl-Diacylglycerol kinase, EC 2.7.1.107
   1,2-Diisohexadecanoyl-sn-glycerol + ATP => ADP + proton + 1,2-diisohexadecanoyl-sn-glycerol 3-phosphate (14-methyl-pentadecanoyl, iso-C16)  (cytosol)
   Genes: WP_000715482.1 or IGQ_RS01885 or WP_000977677.1 or WP_000085794.1

162. isopentadecanoyl-Diacylglycerol kinase, EC 2.7.1.107
   1,2-Diisopentadecanoyl-sn-glycerol + ATP => ADP + proton + 1,2-diisopentadecanoyl-sn-glycerol 3-phosphate (13-methyl-tetradecanoyl, iso-C15)  (cytosol)
   Genes: WP_000715482.1 or IGQ_RS01885 or WP_000085794.1 or WP_000977677.1

163. isotetradecanoyl-Diacylglycerol kinase, EC 2.7.1.107
   1,2-Diisotetradecanoyl-sn-glycerol + ATP => ADP + proton + 1,2-diisotetradecanoyl-sn-glycerol 3-phosphate (12-methyl-tridecanoyl, iso-C14)  (cytosol)
   Genes: WP_000715482.1 or IGQ_RS01885 or WP_000977677.1 or WP_000085794.1

164. Lysophospholipase L1 (2-acylglycerophosphoethanolamine, n-C12:0), EC 3.1.1.5
   1-Acyl-sn-glycero-3-phosphoethanolamine (n-C12:0) + Water => laurate + sn-Glycero-3-phosphoethanolamine + proton  (cytosol)
   Genes: IGQ_RS04130 or IGQ_RS21945

165. Glycerophosphodiester phosphodiesterase (Glycerophosphoethanolamine), EC 3.1.4.46
   sn-Glycero-3-phosphoethanolamine + Water => Ethanolamine + Glycerol 3-phosphate + proton  (cytosol)
   Genes: (IGQ_RS01220 or WP_000742857.1 or WP_001226331.1 or IGQ_RS07325 or WP_000725532.1 or WP_001164732.1 or IGQ_RS10665) or (IGQ_RS14035 or IGQ_RS17885)

166. Lysophospholipase L1 (2-acylglycerophosphoethanolamine, n-C14:0), EC 3.1.1.5
   1-Acyl-sn-glycero-3-phosphoethanolamine (n-C14:0) + Water => sn-Glycero-3-phosphoethanolamine + proton + tetradecanoate (n-C14:0)  (cytosol)
   Genes: IGQ_RS04130 or IGQ_RS21945

167. Lysophospholipase L1 (2-acylglycerophosphoethanolamine, n-C14:1), EC 3.1.1.5
   1-Acyl-sn-glycero-3-phosphoethanolamine (n-C14:1) + Water => sn-Glycero-3-phosphoethanolamine + proton + tetradecenoate (n-C14:1)  (cytosol)
   Genes: IGQ_RS04130 or IGQ_RS21945

168. Lysophospholipase L1 (2-acylglycerophosphoethanolamine, n-C16:0), EC 3.1.1.5
   1-Acyl-sn-glycero-3-phosphoethanolamine (n-C16:0) + Water => sn-Glycero-3-phosphoethanolamine + proton + Hexadecanoate (n-C16:0)  (cytosol)
   Genes: IGQ_RS04130 or IGQ_RS21945

169. Lysophospholipase L1 (2-acylglycerophosphoethanolamine, n-C16:1), EC 3.1.1.5
   1-Acyl-sn-glycero-3-phosphoethanolamine (n-C16:1) + Water => sn-Glycero-3-phosphoethanolamine + proton + Hexadecenoate (n-C16:1)  (cytosol)
   Genes: IGQ_RS21945 or IGQ_RS04130

170. Lysophospholipase L1 (2-acylglycerophosphoethanolamine, n-C18:0), EC 3.1.1.5
   1-Acyl-sn-glycero-3-phosphoethanolamine (n-C18:0) + Water => sn-Glycero-3-phosphoethanolamine + proton + octadecanoate (n-C18:0)  (cytosol)
   Genes: IGQ_RS04130 or IGQ_RS21945

171. Lysophospholipase L1 (2-acylglycerophosphoethanolamine, n-C18:1), EC 3.1.1.5
   1-Acyl-sn-glycero-3-phosphoethanolamine (n-C18:1) + Water => sn-Glycero-3-phosphoethanolamine + proton + octadecenoate (n-C18:1)  (cytosol)
   Genes: IGQ_RS21945 or IGQ_RS04130

172. Lysophospholipase L1 (2-acylglycerophosphoglycerol, n-C12:0), EC 3.1.1.5
   1-Acyl-sn-glycero-3-phosphoglycerol (n-C12:0) + Water => laurate + Glycerophosphoglycerol + proton  (cytosol)
   Genes: IGQ_RS21945 or IGQ_RS04130

173. Glycerophosphodiester phosphodiesterase (Glycerophosphoglycerol), EC 3.1.4.46
   Glycerophosphoglycerol + Water => Glycerol 3-phosphate + Glycerol + proton  (cytosol)
   Genes: (IGQ_RS10665 or WP_000725532.1 or WP_001164732.1 or WP_001226331.1 or IGQ_RS07325 or IGQ_RS01220 or WP_000742857.1) or (IGQ_RS14035 or IGQ_RS17885)

174. Lysophospholipase L1 (2-acylglycerophosphoglycerol, n-C14:0), EC 3.1.1.5
   1-Acyl-sn-glycero-3-phosphoglycerol (n-C14:0) + Water => Glycerophosphoglycerol + proton + tetradecanoate (n-C14:0)  (cytosol)
   Genes: IGQ_RS04130 or IGQ_RS21945

175. Lysophospholipase L1 (2-acylglycerophosphoglycerol, n-C14:1), EC 3.1.1.5
   1-Acyl-sn-glycero-3-phosphoglycerol (n-C14:1) + Water => Glycerophosphoglycerol + proton + tetradecenoate (n-C14:1)  (cytosol)
   Genes: IGQ_RS21945 or IGQ_RS04130

176. Lysophospholipase L1 (2-acylglycerophosphoglycerol, n-C16:0), EC 3.1.1.5
   1-Acyl-sn-glycero-3-phosphoglycerol (n-C16:0) + Water => Glycerophosphoglycerol + proton + Hexadecanoate (n-C16:0)  (cytosol)
   Genes: IGQ_RS04130 or IGQ_RS21945

177. Lysophospholipase L1 (2-acylglycerophosphoglycerol, n-C16:1), EC 3.1.1.5
   1-Acyl-sn-glycero-3-phosphoglycerol (n-C16:1) + Water => Glycerophosphoglycerol + proton + Hexadecenoate (n-C16:1)  (cytosol)
   Genes: IGQ_RS04130 or IGQ_RS21945

178. Lysophospholipase L1 (2-acylglycerophosphoglycerol, n-C18:0), EC 3.1.1.5
   1-Acyl-sn-glycero-3-phosphoglycerol (n-C18:0) + Water => Glycerophosphoglycerol + proton + octadecanoate (n-C18:0)  (cytosol)
   Genes: IGQ_RS21945 or IGQ_RS04130

179. Lysophospholipase L1 (2-acylglycerophosphoglycerol, n-C18:1), EC 3.1.1.5
   1-Acyl-sn-glycero-3-phosphoglycerol (n-C18:1) + Water => Glycerophosphoglycerol + proton + octadecenoate (n-C18:1)  (cytosol)
   Genes: IGQ_RS04130 or IGQ_RS21945

180. Lysophospholipase L2 (2-acylglycerophosphotidate, n-C12:0), EC 3.1.1.5
   2-dodecanoyl-sn-glycerol 3-phosphate + Water => laurate + Glycerol 3-phosphate + 2 proton  (cytosol)
   Genes: IGQ_RS21945 or IGQ_RS04130

181. Lysophospholipase L2 (2-acylglycerophosphotidate, n-C14:0), EC 3.1.1.5
   2-tetradecanoyl-sn-glycerol 3-phosphate + Water => Glycerol 3-phosphate + 2 proton + tetradecanoate (n-C14:0)  (cytosol)
   Genes: IGQ_RS21945 or IGQ_RS04130

182. Lysophospholipase L2 (2-acylglycerophosphotidate, n-C14:1), EC 3.1.1.5
   2-tetradec-7-enoyl-sn-glycerol 3-phosphate + Water => Glycerol 3-phosphate + 2 proton + tetradecenoate (n-C14:1)  (cytosol)
   Genes: IGQ_RS04130 or IGQ_RS21945

183. Lysophospholipase L2 (2-acylglycerophosphotidate, n-C16:0), EC 3.1.1.5
   2-hexadecanoyl-sn-glycerol 3-phosphate + Water => Glycerol 3-phosphate + 2 proton + Hexadecanoate (n-C16:0)  (cytosol)
   Genes: IGQ_RS04130 or IGQ_RS21945

184. Lysophospholipase L2 (2-acylglycerophosphotidate, n-C16:1), EC 3.1.1.5
   2-hexadec-9-enoyl-sn-glycerol 3-phosphate + Water => Glycerol 3-phosphate + 2 proton + Hexadecenoate (n-C16:1)  (cytosol)
   Genes: IGQ_RS21945 or IGQ_RS04130

185. Lysophospholipase L2 (2-acylglycerophosphotidate, n-C18:0), EC 3.1.1.5
   2-octadecanoyl-sn-glycerol 3-phosphate + Water => Glycerol 3-phosphate + 2 proton + octadecanoate (n-C18:0)  (cytosol)
   Genes: IGQ_RS04130 or IGQ_RS21945

186. Lysophospholipase L2 (2-acylglycerophosphotidate, n-C18:1), EC 3.1.1.5
   2-octadec-11-enoyl-sn-glycerol 3-phosphate + Water => Glycerol 3-phosphate + 2 proton + octadecenoate (n-C18:1)  (cytosol)
   Genes: IGQ_RS04130 or IGQ_RS21945

187. Lysophospholipase L2 (2-acylglycerophosphoethanolamine, n-C12:0), EC 3.1.1.5
   2-Acyl-sn-glycero-3-phosphoethanolamine (n-C12:0) + Water => laurate + sn-Glycero-3-phosphoethanolamine + proton  (cytosol)
   Genes: IGQ_RS21945 or IGQ_RS04130

188. Lysophospholipase L2 (2-acylglycerophosphoethanolamine, n-C14:0), EC 3.1.1.5
   2-Acyl-sn-glycero-3-phosphoethanolamine (n-C14:0) + Water => sn-Glycero-3-phosphoethanolamine + proton + tetradecanoate (n-C14:0)  (cytosol)
   Genes: IGQ_RS21945 or IGQ_RS04130

189. Lysophospholipase L2 (2-acylglycerophosphoethanolamine, n-C14:1), EC 3.1.1.5
   2-Acyl-sn-glycero-3-phosphoethanolamine (n-C14:1) + Water => sn-Glycero-3-phosphoethanolamine + proton + tetradecenoate (n-C14:1)  (cytosol)
   Genes: IGQ_RS04130 or IGQ_RS21945

190. Lysophospholipase L2 (2-acylglycerophosphoethanolamine, n-C16:0), EC 3.1.1.5
   2-Acyl-sn-glycero-3-phosphoethanolamine (n-C16:0) + Water => sn-Glycero-3-phosphoethanolamine + proton + Hexadecanoate (n-C16:0)  (cytosol)
   Genes: IGQ_RS21945 or IGQ_RS04130

191. Lysophospholipase L2 (2-acylglycerophosphoethanolamine, n-C16:1), EC 3.1.1.5
   2-Acyl-sn-glycero-3-phosphoethanolamine (n-C16:1) + Water => sn-Glycero-3-phosphoethanolamine + proton + Hexadecenoate (n-C16:1)  (cytosol)
   Genes: IGQ_RS21945 or IGQ_RS04130

192. Lysophospholipase L2 (2-acylglycerophosphoethanolamine, n-C18:0), EC 3.1.1.5
   2-Acyl-sn-glycero-3-phosphoethanolamine (n-C18:0) + Water => sn-Glycero-3-phosphoethanolamine + proton + octadecanoate (n-C18:0)  (cytosol)
   Genes: IGQ_RS04130 or IGQ_RS21945

193. Lysophospholipase L2 (2-acylglycerophosphoethanolamine, n-C18:1), EC 3.1.1.5
   2-Acyl-sn-glycero-3-phosphoethanolamine (n-C18:1) + Water => sn-Glycero-3-phosphoethanolamine + proton + octadecenoate (n-C18:1)  (cytosol)
   Genes: IGQ_RS21945 or IGQ_RS04130

194. Lysophospholipase L2 (2-acylglycerophosphoglycerol, n-C12:0), EC 3.1.1.5
   2-Acyl-sn-glycero-3-phosphoglycerol (n-C12:0) + Water => laurate + Glycerophosphoglycerol + proton  (cytosol)
   Genes: IGQ_RS04130 or IGQ_RS21945

195. Lysophospholipase L2 (2-acylglycerophosphoglycerol, n-C14:0), EC 3.1.1.5
   2-Acyl-sn-glycero-3-phosphoglycerol (n-C14:0) + Water => Glycerophosphoglycerol + proton + tetradecanoate (n-C14:0)  (cytosol)
   Genes: IGQ_RS21945 or IGQ_RS04130

196. Lysophospholipase L2 (2-acylglycerophosphoglycerol, n-C14:1), EC 3.1.1.5
   2-Acyl-sn-glycero-3-phosphoglycerol (n-C14:1) + Water => Glycerophosphoglycerol + proton + tetradecenoate (n-C14:1)  (cytosol)
   Genes: IGQ_RS04130 or IGQ_RS21945

197. Lysophospholipase L2 (2-acylglycerophosphoglycerol, n-C16:0), EC 3.1.1.5
   2-Acyl-sn-glycero-3-phosphoglycerol (n-C16:0) + Water => Glycerophosphoglycerol + proton + Hexadecanoate (n-C16:0)  (cytosol)
   Genes: IGQ_RS04130 or IGQ_RS21945

198. Lysophospholipase L2 (2-acylglycerophosphoglycerol, n-C16:1), EC 3.1.1.5
   2-Acyl-sn-glycero-3-phosphoglycerol (n-C16:1) + Water => Glycerophosphoglycerol + proton + Hexadecenoate (n-C16:1)  (cytosol)
   Genes: IGQ_RS21945 or IGQ_RS04130

199. Lysophospholipase L2 (2-acylglycerophosphoglycerol, n-C18:0), EC 3.1.1.5
   2-Acyl-sn-glycero-3-phosphoglycerol (n-C18:0) + Water => Glycerophosphoglycerol + proton + octadecanoate (n-C18:0)  (cytosol)
   Genes: IGQ_RS21945 or IGQ_RS04130

200. Lysophospholipase L2 (2-acylglycerophosphoglycerol, n-C18:1), EC 3.1.1.5
   2-Acyl-sn-glycero-3-phosphoglycerol (n-C18:1) + Water => Glycerophosphoglycerol + proton + octadecenoate (n-C18:1)  (cytosol)
   Genes: IGQ_RS04130 or IGQ_RS21945

201. CTP:N-methylethanolamine-phosphate cytidylyltransferase
   N-methylethanolaminium phosphate(1-) + CTP + proton <=> CDP-N-methylethanolamine + Diphosphate  (cytosol)
   Genes: WP_000288304.1 or IGQ_RS08110

Subsystem: Glycerophospholipid metabolism